# Cardiolipin Biosynthesis CL(8:0/11:0/i-13:0/i-20:0) (SMP0667760)

Organism: Rattus norvegicus
Category: Metabolite Pathway / Metabolic
Propagated by homology from SMP0226836

## Description
Cardiolipin (CL) is an important component of the inner mitochondrial membrane where it constitutes about 20% of the total lipid composition. It is essential for the optimal function of numerous enzymes that are involved in mitochondrial energy metabolism (Wikipedia). Cardiolipin biosynthesis occurs mainly in the mitochondria, but there also exists an alternative synthesis route for CDP-diacylglycerol that takes place in the endoplasmic reticulum. This second route may supplement this pathway. All membrane-localized enzymes are coloured dark green in the image. First, dihydroxyacetone phosphate (or glycerone phosphate) from glycolysis is used by the cytosolic enzyme glycerol-3-phosphate dehydrogenase [NAD(+)] to synthesize sn-glycerol 3-phosphate. Second, the mitochondrial outer membrane enzyme glycerol-3-phosphate acyltransferase esterifies an acyl-group to the sn-1 position of sn-glycerol 3-phosphate to form 1-acyl-sn-glycerol 3-phosphate (lysophosphatidic acid or LPA). Third, the enzyme 1-acyl-sn-glycerol-3-phosphate acyltransferase converts LPA into phosphatidic acid (PA or 1,2-diacyl-sn-glycerol 3-phosphate) by esterifying an acyl-group to the sn-2 position of the glycerol backbone. PA is then transferred to the inner mitochondrial membrane to continue cardiolipin synthesis. Fourth, magnesium-dependent phosphatidate cytidylyltransferase catalyzes the conversion of PA into CDP-diacylglycerol. Fifth, CDP-diacylglycerol--glycerol-3-phosphate 3-phosphatidyltransferase synthesizes phosphatidylglycerophosphate (PGP). Sixth, phosphatidylglycerophosphatase and protein-tyrosine phosphatase dephosphorylates PGP to form phosphatidylglycerol (PG). Last, cardiolipin synthase catalyzes the synthesis of cardiolipin by transferring a phosphatidyl group from a second CDP-diacylglycerol to PG. It requires a divalent metal cation cofactor.

## References
PMID 15057822, PMID 22673903, PMID 15489334, PMID 15632090